# Phenylalanine metabolism - Paraburkholderia sp. DD10
KEGG pathway padd00360
Organism: Paraburkholderia sp. DD10 (Prokaryotes > Bacteria > Betaproteobacteria > Paraburkholderia)
The steps and any description are KEGG's general ones. This genome's genes are matched to them by orthology.
Only part of this genome's gene assignments is listed here.
Class: Metabolism > Amino acid metabolism

Reactions:
- 4-Hydroxy-2-oxopentanoate => Acetaldehyde. Acetaldehyde + Pyruvate <=> 4-Hydroxy-2-oxopentanoate (R00750, EC 4.1.3.39). Catalysed by 4-hydroxy 2-oxovalerate aldolase: dmpG (ACOCG7_00710).
- Phenylacetic acid => Phenylacetyl-CoA. ATP + Phenylacetic acid + CoA <=> AMP + Diphosphate + Phenylacetyl-CoA (R02539, EC 6.2.1.30). Catalysed by phenylacetate-CoA ligase: paaK (ACOCG7_28575).
- Phenylacetyl-CoA => 2-(1,2-Epoxy-1,2-dihydrophenyl)acetyl-CoA. Phenylacetyl-CoA + Oxygen + NADPH + H+ <=> 2-(1,2-Epoxy-1,2-dihydrophenyl)acetyl-CoA + H2O + NADP+ (R09838, EC 1.14.13.149). Catalysed by ring-1,2-phenylacetyl-CoA epoxidase subunit PaaD: paaD (ACOCG7_29460).
- 2-(1,2-Epoxy-1,2-dihydrophenyl)acetyl-CoA <=> 2-Oxepin-2(3H)-ylideneacetyl-CoA (R09837, EC 5.3.3.18). Catalysed by 2-(1,2-epoxy-1,2-dihydrophenyl)acetyl-CoA isomerase: paaG (ACOCG7_28565).
- 3-Oxo-5,6-dehydrosuberyl-CoA => 5-Carboxy-2-pentenoyl-CoA. 3-Oxo-5,6-dehydrosuberyl-CoA + CoA <=> 5-Carboxy-2-pentenoyl-CoA + Acetyl-CoA (R09839, EC 2.3.1.223). Catalysed by 2-(1,2-epoxy-1,2-dihydrophenyl)acetyl-CoA isomerase: paaG.
- Phenylpyruvate <=> L-Phenylalanine. L-Phenylalanine + 2-Oxoglutarate <=> Phenylpyruvate + L-Glutamate (R00694, EC 2.6.1.9). Catalysed by histidinol-phosphate aminotransferase: hisC (ACOCG7_26195), hisC (ACOCG7_28910), hisC (ACOCG7_32445).
